Taurine and hypotaurine metabolism in Escherichia coli KTE146
Subsystem of AGORA2 Escherichia coli KTE146, a genome-scale metabolic model of Escherichia coli KTE146, version 2.01. It holds 3 reactions and 7 genes.

- L-cysteate(1-) + H+ → CO2 + Taurine in the cytosol. 3-Sulfoalanine Carboxy-Lyase (EC 4.1.1.15, 4.1.1.29), encoded by WP_001601153.1 or WP_001295380.1.
- L-arginine + Taurine ⇌ Ornithine + Taurocyamine in the cytosol. L-arginine:taurine amidinotransferase, encoded by A311_RS00160 or A311_RS17025 or A311_RS21400 or A311_RS08830.
- H2O + Hypotaurine + NAD+ ⇌ H+ + NADH + Taurine in the cytosol. Hypotaurine:NAD+ Oxidoreductase, encoded by WP_000160811.1.

Genes: WP_001601153.1, WP_001295380.1, A311_RS00160, A311_RS17025, A311_RS21400, A311_RS08830, WP_000160811.1